GCA_036503815.1 (dienerlab/2026_strain_course): vancomycin resistance II
Organism: an organism or community that the file does not name
6 reactions and 7 genes.

1. glutamine racemase, EC 5.1.1.10, 5.1.1.1
   L-Glutamine <=> D-Glutamine  (cytosol)
   Genes: AP027764_1_2253 or AP027764_1_2660 or AP027764_1_4211 or AP027764_1_748 or AP027764_1_943 or AP027764_1_971

2. serine racemase, EC 5.1.1.10, 5.1.1.1
   L-Serine <=> D-Serine  (cytosol)
   Genes: AP027764_1_2253 or AP027764_1_2660 or AP027764_1_4211 or AP027764_1_748 or AP027764_1_943 or AP027764_1_971

3. ornithine racemase, EC 5.1.1.10, 5.1.1.1
   Ornithine <=> D-Ornithine  (cytosol)
   Genes: AP027764_1_2253 or AP027764_1_2660 or AP027764_1_4211 or AP027764_1_748 or AP027764_1_943 or AP027764_1_971

4. 2-Amino-3-mercaptopropionic acid racemase, EC 5.1.1.10, 5.1.1.1
   L-Cysteine <=> D-Cysteine  (cytosol)
   Genes: AP027764_1_2253 or AP027764_1_2660 or AP027764_1_4211 or AP027764_1_748 or AP027764_1_943 or AP027764_1_971

5. amino-acid racemase, EC 5.1.1.10, 5.1.1.1
   L-Amino acid <=> D-Amino acid  (cytosol)
   Genes: AP027764_1_2253 or AP027764_1_2660 or AP027764_1_4211 or AP027764_1_748 or AP027764_1_943 or AP027764_1_971

6. D-Ala-D-Ala dipeptidase, EC 3.4.13.22
   H2O + Ala-Ala => 2 D-Alanine  (cytosol)
   Genes: AP027764_1_2387